One subsystem of LPL_AU2 (Devlin-Moyer/macaw), a genome-scale metabolic model of Lactiplantibacillus plantarum WCFS1: 3 reactions and 7 genes.

1. 2-aceto-2-hydroxybutanoate synthase, EC 2.2.1.6
   2-Oxobutanoate + H+ + Pyruvate => CO2 + (S)-2-Aceto-2-hydroxybutanoate  (cytosol)
   Genes: lp_1005

2. Acetolactate synthase, EC 2.2.1.6
   H+ + 2 Pyruvate => (S)-2-Acetolactate + CO2  (cytosol)
   Genes: (lp_0852) or (lp_3589) or (lp_3587) or (lp_0849) or (lp_2629) or (lp_1005)

3. Acetolactate decarboxylase, EC 4.1.1.5
   (S)-2-Acetolactate + H+ => R Acetoin C4H8O2 + CO2  (cytosol)
   Genes: lp_2030

Subsystem: map00660